# 2-Oxocarboxylic acid metabolism - Fragilariopsis cylindrus
KEGG pathway fcy01210
Organism: Fragilariopsis cylindrus (Eukaryotes > Protists > Stramenopiles > Diatoms)
Genes are placed on KEGG's reference pathway by orthology. The organism may not use every step.
Only part of this genome's gene assignments is listed here.
Class: Pathway map

Valine/isoleucine biosynthesis, pyruvate => valine / 2-oxobutanoate => isoleucine (module M00019, partly present):
1. Pyruvate => (S)-2-Acetolactate. (S)-2-Acetolactate + CO2 <=> 2 Pyruvate (R00226, EC 2.2.1.6). Catalysed by acetolactate synthase I/II/III large subunit: FRACYDRAFT_181460.
2. (S)-2-Acetolactate <=> 3-Hydroxy-3-methyl-2-oxobutanoic acid (R05071, EC 1.1.1.86). Catalysed by ketol-acid reductoisomerase: FRACYDRAFT_166620.
3. 3-Hydroxy-3-methyl-2-oxobutanoic acid => (R)-2,3-Dihydroxy-3-methylbutanoate. (R)-2,3-Dihydroxy-3-methylbutanoate + NADP+ <=> 3-Hydroxy-3-methyl-2-oxobutanoic acid + NADPH + H+ (R04440, EC 1.1.1.86). Catalysed by ketol-acid reductoisomerase: FRACYDRAFT_166620.
Alternative to steps 2-3: (S)-2-Acetolactate => (R)-2,3-Dihydroxy-3-methylbutanoate. (R)-2,3-Dihydroxy-3-methylbutanoate + NADP+ <=> (S)-2-Acetolactate + NADPH + H+ (R04439, EC 1.1.1.86). Catalysed by ketol-acid reductoisomerase: FRACYDRAFT_166620.
4. (R)-2,3-Dihydroxy-3-methylbutanoate => 3-Methyl-2-oxobutanoic acid. (R)-2,3-Dihydroxy-3-methylbutanoate <=> 3-Methyl-2-oxobutanoic acid + H2O (R04441, EC 4.2.1.9). Catalysed by dihydroxy-acid dehydratase: EDD1 (FRACYDRAFT_274061), EDD1 (FRACYDRAFT_291621).
5. 3-Methyl-2-oxobutanoic acid <=> L-Valine. L-Valine + 2-Oxoglutarate <=> 3-Methyl-2-oxobutanoic acid + L-Glutamate (R01214, EC 2.6.1.42). Catalysed by branched-chain amino acid aminotransferase: FRACYDRAFT_246460, FRACYDRAFT_259813, FRACYDRAFT_275677.
6. New starting compound: 2-Oxobutanoate => (S)-2-Aceto-2-hydroxybutanoate. Pyruvate + 2-Oxobutanoate <=> (S)-2-Aceto-2-hydroxybutanoate + CO2 (R08648, EC 2.2.1.6). Catalysed by acetolactate synthase I/II/III large subunit: FRACYDRAFT_181460.
7. (S)-2-Aceto-2-hydroxybutanoate <=> (R)-3-Hydroxy-3-methyl-2-oxopentanoate (R05069, EC 1.1.1.86). Catalysed by ketol-acid reductoisomerase: FRACYDRAFT_166620.
8. (R)-3-Hydroxy-3-methyl-2-oxopentanoate => (R)-2,3-Dihydroxy-3-methylpentanoate. (R)-2,3-Dihydroxy-3-methylpentanoate + NADP+ <=> (R)-3-Hydroxy-3-methyl-2-oxopentanoate + NADPH + H+ (R05068, EC 1.1.1.86). Catalysed by ketol-acid reductoisomerase: FRACYDRAFT_166620.
9. (R)-2,3-Dihydroxy-3-methylpentanoate => (S)-3-Methyl-2-oxopentanoic acid. (R)-2,3-Dihydroxy-3-methylpentanoate <=> (S)-3-Methyl-2-oxopentanoic acid + H2O (R05070, EC 4.2.1.9). Catalysed by dihydroxy-acid dehydratase: EDD1.
10. (S)-3-Methyl-2-oxopentanoic acid <=> L-Isoleucine. L-Isoleucine + 2-Oxoglutarate <=> (S)-3-Methyl-2-oxopentanoic acid + L-Glutamate (R02199, EC 2.6.1.42). Catalysed by branched-chain amino acid aminotransferase: FRACYDRAFT_246460, FRACYDRAFT_259813, FRACYDRAFT_275677.

Ornithine biosynthesis, glutamate => ornithine (module M00028, partly present):
1. L-Glutamate => N-Acetyl-L-glutamate. Acetyl-CoA + L-Glutamate <=> CoA + N-Acetyl-L-glutamate (R00259, EC 2.3.1.1). Catalysed by glutamate N-acetyltransferase / amino-acid N-acetyltransferase: FRACYDRAFT_185131; amino-acid N-acetyltransferase: FRACYDRAFT_167142.
2. N-Acetyl-L-glutamate => N-Acetyl-L-glutamate 5-phosphate. Reaction R02649.
3. N-Acetyl-L-glutamate 5-phosphate => N-Acetyl-L-glutamate 5-semialdehyde. N-Acetyl-L-glutamate 5-semialdehyde + Orthophosphate + NADP+ <=> N-Acetyl-L-glutamate 5-phosphate + NADPH + H+ (R03443, EC 1.2.1.38). Catalysed by N-acetyl-gamma-glutamyl-phosphate reductase: FRACYDRAFT_275170.
4. N-Acetyl-L-glutamate 5-semialdehyde => N-Acetylornithine. Reaction R02283.
5. N-Acetylornithine => L-Ornithine. N-Acetylornithine + H2O <=> Acetate + L-Ornithine (R00669, EC 3.5.1.14). Catalysed by aminoacylase: FRACYDRAFT_181231. Alternatively: N-Acetylornithine + L-Glutamate <=> L-Ornithine + N-Acetyl-L-glutamate (R02282, EC 2.3.1.35). Catalysed by glutamate N-acetyltransferase / amino-acid N-acetyltransferase: FRACYDRAFT_185131.

Leucine biosynthesis, 2-oxoisovalerate => 2-oxoisocaproate (module M00432, partly present):
1. 3-Methyl-2-oxobutanoic acid + Acetyl-CoA => alpha-Isopropylmalate. alpha-Isopropylmalate + CoA <=> Acetyl-CoA + 3-Methyl-2-oxobutanoic acid + H2O (R01213, EC 2.3.3.13). Catalysed by 2-isopropylmalate synthase: FRACYDRAFT_157093, FRACYDRAFT_277320.
2. alpha-Isopropylmalate => (2R,3S)-3-Isopropylmalate. alpha-Isopropylmalate <=> 2-Isopropylmaleate + H2O (R03968, EC 4.2.1.33). Catalysed by 3-isopropylmalate dehydratase: IPMI (FRACYDRAFT_223273). Then: (2R,3S)-3-Isopropylmalate <=> 2-Isopropylmaleate + H2O (R04001, EC 4.2.1.33). Catalysed by 3-isopropylmalate dehydratase: IPMI.
3. (2R,3S)-3-Isopropylmalate => 4-Methyl-2-oxopentanoate. Reaction R04426 then R01652.

Further reactions:
Oxaloacetate + Acetyl-CoA => Citrate. Citrate + CoA <=> Acetyl-CoA + H2O + Oxaloacetate (R00351, EC 2.3.3.1). Catalysed by citrate synthase: FRACYDRAFT_224559.
L-Aspartate => 4-Phospho-L-aspartate. ATP + L-Aspartate <=> ADP + 4-Phospho-L-aspartate (R00480, EC 2.7.2.4). Catalysed by aspartate kinase: FRACYDRAFT_148447.
2-Oxoglutarate <=> L-Glutamate. L-Alanine + 2-Oxoglutarate <=> Pyruvate + L-Glutamate (R00258, EC 2.6.1.2). Catalysed by alanine transaminase: FRACYDRAFT_179924, FRACYDRAFT_223701, FRACYDRAFT_226038.
Links 2-Oxoglutarate + L-Phenylalanine and L-Glutamate + Phenylpyruvate. L-Phenylalanine + 2-Oxoglutarate <=> Phenylpyruvate + L-Glutamate (R00694, EC 2.6.1.1). Catalysed by aspartate aminotransferase, mitochondrial: FRACYDRAFT_170472, FRACYDRAFT_209612.
Links 2-Oxoglutarate + L-Tyrosine and L-Glutamate + 3-(4-Hydroxyphenyl)pyruvate. L-Tyrosine + 2-Oxoglutarate <=> 3-(4-Hydroxyphenyl)pyruvate + L-Glutamate (R00734, EC 2.6.1.1). Catalysed by aspartate aminotransferase, mitochondrial: FRACYDRAFT_170472, FRACYDRAFT_209612.
2-Oxoglutarate => Succinyl-CoA. 2-Oxoglutarate + CoA + NAD+ <=> Succinyl-CoA + CO2 + NADH + H+ (R08549, EC 1.2.1.105). Catalysed by 2-oxoglutarate dehydrogenase E1 component: OGDC_1 (FRACYDRAFT_232580); dihydrolipoyl dehydrogenase: FRACYDRAFT_186500, DLDH (FRACYDRAFT_271375).
2-Oxoadipate => Glutaryl-CoA. 2-Oxoadipate + CoA + NAD+ <=> Glutaryl-CoA + CO2 + NADH + H+ (R01933, EC 1.2.1.-). Catalysed by dihydrolipoyl dehydrogenase: FRACYDRAFT_186500, DLDH.
Pyruvate => Acetyl-CoA. Pyruvate + CoA + NAD+ <=> Acetyl-CoA + CO2 + NADH + H+ (R00209, EC 1.2.1.104). Catalysed by pyruvate dehydrogenase E1 component subunit alpha: PDHE1-A (FRACYDRAFT_187383); pyruvate dehydrogenase E1 component subunit beta: FRACYDRAFT_225175; dihydrolipoyl dehydrogenase: FRACYDRAFT_186500, DLDH; pyruvate dehydrogenase E2 component (dihydrolipoyllysine-residue acetyltransferase): FRACYDRAFT_166615, FRACYDRAFT_170993, FRACYDRAFT_180836, FRACYDRAFT_267255.
3-Methyl-2-oxobutanoic acid => 2-Methylpropanoyl-CoA. 3-Methyl-2-oxobutanoic acid + CoA + NAD+ <=> 2-Methylpropanoyl-CoA + CO2 + NADH + H+ (R01210, EC 1.2.1.25). Catalysed by 2-oxoisovalerate dehydrogenase E1 component subunit alpha: BCKDE1-A (FRACYDRAFT_186364); 2-oxoisovalerate dehydrogenase E1 component subunit beta: FRACYDRAFT_208648; dihydrolipoyl dehydrogenase: FRACYDRAFT_186500, DLDH; 2-oxoisovalerate dehydrogenase E2 component (dihydrolipoyl transacylase): FRACYDRAFT_178096.
2-Oxobutanoate <=> (S)-2-Aminobutanoate. (S)-2-Aminobutanoate + 2-Oxoglutarate <=> 2-Oxobutanoate + L-Glutamate (R10991, EC 2.6.1.42). Catalysed by branched-chain amino acid aminotransferase: FRACYDRAFT_246460, FRACYDRAFT_259813, FRACYDRAFT_275677.
(S)-3-Methyl-2-oxopentanoic acid => (S)-2-Methylbutanoyl-CoA. (S)-3-Methyl-2-oxopentanoic acid + CoA + NAD+ <=> (S)-2-Methylbutanoyl-CoA + CO2 + NADH + H+ (R03171, EC 1.2.1.25). Catalysed by 2-oxoisovalerate dehydrogenase E1 component subunit alpha: BCKDE1-A; 2-oxoisovalerate dehydrogenase E1 component subunit beta: FRACYDRAFT_208648; dihydrolipoyl dehydrogenase: FRACYDRAFT_186500, DLDH; 2-oxoisovalerate dehydrogenase E2 component (dihydrolipoyl transacylase): FRACYDRAFT_178096.
Oxaloacetate <=> L-Aspartate. L-Aspartate + 2-Oxoglutarate <=> Oxaloacetate + L-Glutamate (R00355, EC 2.6.1.1). Catalysed by aspartate aminotransferase, mitochondrial: FRACYDRAFT_170472, FRACYDRAFT_209612.
alpha-Isopropylmalate => (2R,3S)-3-Isopropylmalate. (2R,3S)-3-Isopropylmalate <=> alpha-Isopropylmalate (R10170, EC 4.2.1.33). Catalysed by 3-isopropylmalate dehydratase: IPMI.
4-Methyl-2-oxopentanoate <=> L-Leucine. L-Leucine + 2-Oxoglutarate <=> 4-Methyl-2-oxopentanoate + L-Glutamate (R01090, EC 2.6.1.42). Catalysed by branched-chain amino acid aminotransferase: FRACYDRAFT_246460, FRACYDRAFT_259813, FRACYDRAFT_275677.
4-Methyl-2-oxopentanoate => 3-Methylbutanoyl-CoA. 4-Methyl-2-oxopentanoate + CoA + NAD+ <=> 3-Methylbutanoyl-CoA + CO2 + NADH + H+ (R01651, EC 1.2.1.25). Catalysed by 2-oxoisovalerate dehydrogenase E1 component subunit alpha: BCKDE1-A; 2-oxoisovalerate dehydrogenase E1 component subunit beta: FRACYDRAFT_208648; dihydrolipoyl dehydrogenase: FRACYDRAFT_186500, DLDH; 2-oxoisovalerate dehydrogenase E2 component (dihydrolipoyl transacylase): FRACYDRAFT_178096.
Links 2-Oxo-5-methylthiopentanoic acid and Homomethionine. 2-Oxo-5-methylthiopentanoic acid + L-Amino acid <=> Homomethionine + 2-Oxo acid (R08622, EC 2.6.1.-). Catalysed by branched-chain amino acid aminotransferase: FRACYDRAFT_246460, FRACYDRAFT_259813, FRACYDRAFT_275677.
Links 2-Oxo-6-methylthiohexanoic acid and Dihomomethionine. 2-Oxo-6-methylthiohexanoic acid + L-Amino acid <=> Dihomomethionine + 2-Oxo acid (R08626, EC 2.6.1.-). Catalysed by branched-chain amino acid aminotransferase: FRACYDRAFT_246460, FRACYDRAFT_259813, FRACYDRAFT_275677.

Modules complete in this genome:
Pyruvate oxidation, pyruvate => acetyl-CoA (M00307)
